One subsystem of AGORA2 Acinetobacter haemolyticus TG21157, a genome-scale metabolic model of Acinetobacter haemolyticus TG21157, version 2.01: 13 reactions and 33 genes.

reaction | equation | compartment | EC | gene rule | PMID
aldehyde dehydrogenase (aminoacetaldehyde, nad[c]) | Aminoacetaldehyde + H2O + NAD+ <-> Glycine + 2 H+ + NADH | cytosol | 1.2.1.3 | WP_008942065.1 or B795_RS0108705 or B795_RS0107730 or B795_RS0108700 or WP_017396620.1 or WP_005089821.1 or B795_RS0106985 or B795_RS0114725 | -
acetaldehyde dehydrogenase (acetylating) | Acetaldehyde + CoA + NAD+ <-> Acetyl-CoA + H+ + NADH | cytosol | 1.2.1.10 | - | -
Acetyl-CoA:carbon-dioxide ligase (ADP-forming) | Acetyl-CoA + Carboxybiotin-carboxyl-carrier protein -> Holocarboxylase (biotin covalent bound to Lys residue of apoC) + Malonyl-CoA | cytosol | 6.4.1.2 | B795_RS0106080 and B795_RS0107285 | -
phosphotransacetylase | Acetyl-CoA + phosphate <-> Acetyl phosphate + CoA | cytosol | 2.3.1.8 | B795_RS0103370 or WP_008941242.1 | -
acetate kinase | Acetate + ATP <-> Acetyl phosphate + ADP | cytosol | 2.7.2.1 | DS737_RS02345 or B795_RS0103375 | -
(R)-Acetoin racemase | (R)-Acetoin <-> (S)-Acetoin | cytosol | - | WP_008941891.1 or B795_RS0110140 | -
2-Oxogluterate synthase | CO2 + NADH + Succinyl-CoA -> 2-Oxoglutarate + CoA + NAD+ | cytosol | 1.2.4.2, 1.8.1.4, 2.3.1.61 | B795_RS0110425 or B795_RS0110415 or B795_RS0110420 | -
alcohol dehydrogenase (glycerol) | D-Glyceraldehyde + H+ + NADH <-> Glycerol + NAD+ | cytosol | 1.1.1.1 | B795_RS0112055 or WP_008941590.1 or WP_008941498.1 or B795_RS0100380 or B795_RS0113485 or WP_008942086.1 | -
Malic Enzyme (NADP) | L-malate + NADP+ -> CO2 + NADPH + Pyruvate | cytosol | 1.1.1.40 | B795_RS0111085 | -
2-aceto-2-hydroxybutanoate synthase | 2-Oxobutanoate + H+ + Pyruvate -> (S)-2-Aceto-2-hydroxybutanoate + CO2 | cytosol | 2.2.1.6 | DS737_RS13365 | -
phosphoenolpyruvate carboxylase | CO2 + H2O + Phosphoenolpyruvate -> H+ + Oxaloacetate + phosphate | cytosol | 4.1.1.31 | B795_RS0113415 or WP_008942074.1 | -
Hydroxyacylglutathione Hydrolase | H2O + (R)-S-lactoylglutathionate(1-) -> Reduced glutathione + H+ + D-lactate | cytosol | 3.1.2.6 | B795_RS0110620 or WP_004638494.1 | -
Lactoylglutathione Lyase | Reduced glutathione + methylglyoxal -> (R)-S-lactoylglutathionate(1-) | cytosol | 4.4.1.5 | B795_RS0114635 or gloA | -

Genes: WP_008942065.1, B795_RS0108705, B795_RS0107730, B795_RS0108700, WP_017396620.1, WP_005089821.1, B795_RS0106985, B795_RS0114725, B795_RS0106080, B795_RS0107285, DS737_RS13365, DS737_RS02345, B795_RS0103375, WP_008941891.1, B795_RS0110140, B795_RS0110425, B795_RS0110415, B795_RS0110420, B795_RS0112055, WP_008941590.1, WP_008941498.1, B795_RS0100380, B795_RS0113485, WP_008942086.1, B795_RS0110620, WP_004638494.1, B795_RS0114635, gloA, B795_RS0111085, B795_RS0113415, WP_008942074.1, B795_RS0103370, WP_008941242.1

Subsystem: Pyruvate metabolism